# Metabolic pathways - Phalacrocorax aristotelis (European shag) (part 9 of 10)
KEGG pathway parx01100
Organism: Phalacrocorax aristotelis (European shag) (Eukaryotes > Animals > Birds > other Neoaves)
Derived from the reference map by orthology, which does not show that the pathway is active here.
Only part of this genome's gene assignments is listed here.

Further reactions:
CDP-diacylglycerol + Phosphatidylglycerol <=> Cardiolipin. Phosphatidylglycerol + CDP-diacylglycerol <=> Cardiolipin + CMP (R02030, EC 2.7.8.41). Catalysed by cardiolipin synthase (CMP-forming): CRLS1 (142054999).
D-Glucose 6-phosphate <=> D-Glucose. ATP + D-Glucose <=> ADP + D-Glucose 6-phosphate (R00299, EC 2.7.1.1, 2.7.1.2). Catalysed by hexokinase: 142064593; glucokinase: GCK.
D-Glucose 6-phosphate <=> D-Glucose. D-Glucose 6-phosphate + H2O <=> D-Glucose + Orthophosphate (R00303, EC 3.1.3.9). Catalysed by glucose-6-phosphatase: G6PC2, G6PC3, G6PC1.
D-Glucose 6-phosphate <=> D-Fructose 6-phosphate (R00771, EC 5.3.1.9). Catalysed by glucose-6-phosphate isomerase: GPI.
D-Glucose 6-phosphate <=> 1D-myo-Inositol 3-phosphate (R07324, EC 5.5.1.4). Catalysed by myo-inositol-1-phosphate synthase: ISYNA1 (142049285).
D-Ornithine <=> 5-Amino-2-oxopentanoic acid. D-Ornithine + H2O + Oxygen <=> 5-Amino-2-oxopentanoic acid + Ammonia + Hydrogen peroxide (R02457, EC 1.4.3.3). Catalysed by D-amino-acid oxidase: DAO.
Lactosylceramide <=> Glucosylceramide. Lactosylceramide + H2O <=> Glucosylceramide + D-Galactose (R03355, EC 3.2.1.23). Catalysed by beta-galactosidase: GLB1.
Asialo-GM1 <=> GM1b. CMP-N-acetylneuraminate + Asialo-GM1 <=> CMP + GM1b (R05957, EC 2.4.3.2). Catalysed by beta-galactoside alpha-2,3-sialyltransferase (sialyltransferase 4A): ST3GAL1; beta-galactoside alpha-2,3-sialyltransferase (sialyltransferase 4B): ST3GAL2.
GM1b <=> GD1c. CMP-N-acetylneuraminate + GM1b <=> CMP + GD1c (R05958). Catalysed by alpha-N-acetyl-neuraminate alpha-2,8-sialyltransferase (sialyltransferase 8E): ST8SIA5.
Lactosylceramide <=> Lactosylceramide sulfate. 3'-Phosphoadenylyl sulfate + Lactosylceramide <=> Adenosine 3',5'-bisphosphate + Lactosylceramide sulfate (R12960, EC 2.8.2.11). Catalysed by galactosylceramide sulfotransferase: GAL3ST1.
Lactosylceramide <=> Lactosylceramide sulfate. Lactosylceramide sulfate + H2O <=> Lactosylceramide + Sulfate (R12961, EC 3.1.6.8). Catalysed by arylsulfatase A: ARSA.
Glutathione <=> Cys-Gly. Glutathione + H2O <=> Cys-Gly + L-Glutamate (R00494, EC 3.4.19.13). Catalysed by gamma-glutamyltranspeptidase / glutathione hydrolase: GGT7 (142064001); gamma-glutamyltranspeptidase / glutathione hydrolase / leukotriene-C4 hydrolase: GGT1 (142064708), GGT5 (142064941).
Cys-Gly <=> Glycine + L-Cysteine. Cys-Gly + H2O <=> L-Cysteine + Glycine (R00899, EC 3.4.11.2). Catalysed by aminopeptidase N: ANPEP (142060541).
Glutathione <=> (5-L-Glutamyl)-L-amino acid. Glutathione + L-Amino acid <=> Cys-Gly + (5-L-Glutamyl)-L-amino acid (R01262, EC 2.3.2.2). Catalysed by gamma-glutamyltranspeptidase / glutathione hydrolase: GGT7; gamma-glutamyltranspeptidase / glutathione hydrolase / leukotriene-C4 hydrolase: GGT1, GGT5.
(5-L-Glutamyl)-L-amino acid <=> 5-Oxoproline. (5-L-Glutamyl)-L-amino acid <=> 5-Oxoproline + L-Amino acid (R03749, EC 4.3.2.9). Catalysed by gamma-glutamylcyclotransferase: GGCT.
Glutathione <=> R-S-Glutathione. RX + Glutathione <=> Halide + R-S-Glutathione (R03522, EC 2.5.1.18). Catalysed by prostaglandin-H2 D-isomerase / glutathione transferase: HPGDS (142056293); glutathione S-transferase kappa 1: GSTK1 (142064554); glutathione transferase: LANCL1 (142057645).
R-S-Glutathione <=> R-S-Cysteinylglycine. R-S-Glutathione + H2O <=> R-S-Cysteinylglycine + L-Glutamate (R03916, EC 2.3.2.2). Catalysed by gamma-glutamyltranspeptidase / glutathione hydrolase: GGT7; gamma-glutamyltranspeptidase / glutathione hydrolase / leukotriene-C4 hydrolase: GGT1, GGT5.
R-S-Cysteinylglycine <=> S-Substituted L-cysteine. R-S-Cysteinylglycine + H2O <=> S-Substituted L-cysteine + Glycine (R04951, EC 3.4.11.2). Catalysed by aminopeptidase N: ANPEP.
Glutathione disulfide <=> Glutathione. 2 Glutathione + NADP+ <=> Glutathione disulfide + NADPH + H+ (R00115, EC 1.8.1.7). Catalysed by glutathione reductase (NADPH): GSR (142055966).
Glutathione <=> 5-Oxoproline + Cys-Gly. Glutathione <=> Cys-Gly + 5-Oxoproline (R11861, EC 4.3.2.7). Catalysed by glutathione-specific gamma-glutamylcyclotransferase: CHAC2 (142054903), CHAC1 (142062713).
Glutathione disulfide <=> Glutathione. Hydrogen peroxide + 2 Glutathione <=> Glutathione disulfide + 2 H2O (R00274, EC 1.11.1.9). Catalysed by glutathione peroxidase: GPX8 (142050388), GPX2 (142058077), GPX1 (142058649), GPX7 (142059155), GPX3 (142061517).
Glutathione disulfide <=> Glutathione. Insulin + 2 Glutathione <=> Reduced insulin + Glutathione disulfide (R02824, EC 1.8.4.2). Catalysed by protein-disulfide reductase (glutathione): TXNDC12 (142059167).
Glutathione disulfide <=> Glutathione. Protein dithiol + Glutathione disulfide <=> Protein disulfide + 2 Glutathione (R03915, EC 1.8.4.2). Catalysed by protein-disulfide reductase (glutathione): TXNDC12.
Glutathione disulfide <=> Glutathione. 2 Glutathione + ROOH <=> Glutathione disulfide + H2O + ROH (R12578, EC 1.11.1.27). Catalysed by peroxiredoxin 6: PRDX6.
Lc4Cer <=> 3'-isoLM1. CMP-N-acetylneuraminate + Lc4Cer <=> CMP + 3'-isoLM1 (R06153, EC 2.4.3.6). Catalysed by N-acetyllactosaminide alpha-2,3-sialyltransferase (sialyltransferase 6): ST3GAL3 (142059252); beta-galactoside alpha-2,3-sialyltransferase (sialyltransferase 4C): ST3GAL4 (142067541).
3'-isoLM1 <=> Fuc-3'-isoLM1. GDP-L-fucose + 3'-isoLM1 <=> GDP + Fuc-3'-isoLM1 (R06165, EC 2.4.1.65). Catalysed by galactoside 3(4)-fucosyltransferase 3: 142049418.
IV2Fuc-Lc4Cer <=> IV2Fuc,III4Fuc-Lc4Cer. GDP-L-fucose + IV2Fuc-Lc4Cer <=> GDP + IV2Fuc,III4Fuc-Lc4Cer (R06163, EC 2.4.1.65). Catalysed by galactoside 3(4)-fucosyltransferase 3: 142049418.
Type IB glycolipid <=> BLeb glycolipid. GDP-L-fucose + Type IB glycolipid <=> GDP + BLeb glycolipid (R06164, EC 2.4.1.65). Catalysed by galactoside 3(4)-fucosyltransferase 3: 142049418.
Paragloboside <=> nLc5Cer. UDP-N-acetyl-D-glucosamine + Paragloboside <=> UDP + nLc5Cer (R05975, EC 2.4.1.149). Catalysed by N-acetyllactosaminide beta-1,3-N-acetylglucosaminyltransferase: B3GNT2 (142055002).
nLc5Cer <=> nLc6Cer. UDP-D-galactose + nLc5Cer <=> UDP + nLc6Cer (R06033, EC 2.4.1.-). Catalysed by beta-1,4-galactosyltransferase 1: B4GALT1; beta-1,4-galactosyltransferase 3: B4GALT3, 142063274; beta-1,4-galactosyltransferase 4: B4GALT4.
Type II B antigen <=> III3,IV2Fuca,IV3Gala-nLc4-Cer. Type II B antigen + GDP-L-fucose <=> III3,IV2Fuca,IV3Gala-nLc4-Cer + GDP (R13174, EC 2.4.1.65). Catalysed by galactoside 3(4)-fucosyltransferase 3: 142049418.
IV2Fuc-nLc4Cer <=> III3,IV2Fuc-nLc4Cer. GDP-L-fucose + IV2Fuc-nLc4Cer <=> GDP + III3,IV2Fuc-nLc4Cer (R06095, EC 2.4.1.152, 2.4.1.65). Catalysed by galactoside 3(4)-fucosyltransferase 3: 142049418; 4-galactosyl-N-acetylglucosaminide 3-alpha-L-fucosyltransferase: FUT9 (142054569).
Paragloboside <=> III3Fuc-nLc4Cer. GDP-L-fucose + Paragloboside <=> GDP + III3Fuc-nLc4Cer (R06025, EC 2.4.1.152, 2.4.1.65). Catalysed by galactoside 3(4)-fucosyltransferase 3: 142049418; 4-galactosyl-N-acetylglucosaminide 3-alpha-L-fucosyltransferase: FUT9.
Paragloboside <=> IV4Gala-nLc4-Cer. UDP-D-galactose + Paragloboside <=> UDP + IV4Gala-nLc4-Cer (R11375, EC 2.4.1.228). Catalysed by lactosylceramide 4-alpha-galactosyltransferase: 142066123, 142066139.
Paragloboside <=> PX2. UDP-N-acetyl-D-galactosamine + Paragloboside <=> UDP + PX2 (R11378, EC 2.4.1.79). Catalysed by galactosylgalactosylglucosylceramide beta-D-acetylgalactosaminyltransferase: B3GALNT1.
Dolichyl diphosphate <=> Dolichyl phosphate. Dolichyl diphosphate + H2O <=> Dolichyl phosphate + Orthophosphate (R01004, EC 3.6.1.43). Catalysed by dolichyldiphosphatase: DOLPP1 (142065845).
Pyridoxal <=> Pyridoxal phosphate. Pyridoxal phosphate + H2O <=> Pyridoxal + Orthophosphate (R00173, EC 3.1.3.74). Catalysed by pyridoxal phosphatase: PDXP; pyridoxal phosphate phosphatase PHOSPHO2: PHOSPHO2.
P1,P3-Bis(5'-adenosyl) triphosphate <=> ADP. P1,P3-Bis(5'-adenosyl) triphosphate + H2O <=> ADP + AMP (R00187, EC 3.6.1.29). Catalysed by bis(5'-adenosyl)-triphosphatase: FHIT (142058506); ectonucleotide pyrophosphatase/phosphodiesterase family member 4: ENPP4 (142054280).
L-Asparagine <=> L-Aspartate. L-Asparagine + H2O <=> L-Aspartate + Ammonia (R00485, EC 3.5.1.1). Catalysed by L-asparaginase / beta-aspartyl-peptidase: ASRGL1 (142054471).
L-Asparagine <=> L-Aspartate. ATP + L-Aspartate + L-Glutamine + H2O <=> AMP + Diphosphate + L-Asparagine + L-Glutamate (R00578, EC 6.3.5.4). Catalysed by asparagine synthase (glutamine-hydrolysing): ASNS (142052586).
ITP <=> IDP. ITP + H2O <=> IDP + Orthophosphate (R00719, EC 3.6.1.5). Catalysed by apyrase: ENTPD3, ENTPD1, 142065566, ENTPD8.
IDP <=> IMP. IDP + H2O <=> IMP + Orthophosphate (R00961, EC 3.6.1.5, 3.6.1.6). Catalysed by apyrase: ENTPD3, ENTPD1, 142065566, ENTPD8; ectonucleoside triphosphate diphosphohydrolase 5/6: ENTPD6, ENTPD5; soluble calcium-activated nucleotidase 1: CANT1; ectonucleoside triphosphate diphosphohydrolase 4: ENTPD4.
ITP <=> IMP. ITP + H2O <=> IMP + Diphosphate (R00720, EC 3.6.1.66). Catalysed by XTP/dITP diphosphohydrolase: ITPA.
ITP <=> IDP. ATP + IDP <=> ADP + ITP (R00722, EC 2.7.4.6). Catalysed by nucleoside-diphosphate kinase: NME6, NME7, NME4, NME3, NME1.
Ethanol <=> Acetaldehyde. Ethanol + NADP+ <=> Acetaldehyde + NADPH + H+ (R00746, EC 1.1.1.2). Catalysed by alcohol dehydrogenase (NADP+): AKR1A1.
Ethanol <=> Acetaldehyde. Ethanol + NAD+ <=> Acetaldehyde + NADH + H+ (R00754, EC 1.1.1.1). Catalysed by S-(hydroxymethyl)glutathione dehydrogenase / alcohol dehydrogenase: 142056282.
D-Sorbitol <=> D-Fructose. D-Sorbitol + NAD+ <=> D-Fructose + NADH + H+ (R00875, EC 1.1.1.14). Catalysed by L-iditol 2-dehydrogenase: SORD.
P1,P4-Bis(5'-uridyl) tetraphosphate <=> UTP. P1,P4-Bis(5'-uridyl) tetraphosphate + H2O <=> UTP + UMP (R00969, EC 3.6.1.17). Catalysed by bis(5'-nucleosidyl)-tetraphosphatase: NUDT2.
Dolichyl phosphate D-mannose <=> GDP-mannose + Dolichyl phosphate. GDP-mannose + Dolichyl phosphate <=> GDP + Dolichyl phosphate D-mannose (R01009, EC 2.4.1.83). Catalysed by dolichol phosphate-mannose biosynthesis regulatory protein: DPM2; dolichol-phosphate mannosyltransferase subunit 3: DPM3 (142048313).
D-Ribose <=> D-Ribose 5-phosphate. ATP + D-Ribose <=> ADP + D-Ribose 5-phosphate (R01051, EC 2.7.1.15). Catalysed by ribokinase: RBKS (142055318).
ADP-ribose <=> D-Ribose 5-phosphate. ADP-ribose + H2O <=> AMP + D-Ribose 5-phosphate (R01054, EC 3.6.1.13, 3.6.1.53). Catalysed by manganese-dependent ADP-ribose/CDP-alcohol diphosphatase: ADPRM (142065510); ADP-ribose diphosphatase / 8-oxo-dGDP phosphatase / ADP-D-ribose pyrophosphorylase: NUDT5 (142051897); ADP-ribose diphosphatase: NUDT9 (142056101).
P1,P4-Bis(5'-guanosyl) tetraphosphate <=> GTP. P1,P4-Bis(5'-guanosyl) tetraphosphate + H2O <=> GTP + GMP (R01232, EC 3.6.1.17). Catalysed by bis(5'-nucleosidyl)-tetraphosphatase: NUDT2.
2-Oxosuccinamate <=> Oxaloacetate. 2-Oxosuccinamate + H2O <=> Oxaloacetate + Ammonia (R00348, EC 3.5.1.3). Catalysed by omega-amidase: NIT2.
Acyl-[acyl-carrier protein] <=> trans-2,3-Dehydroacyl-[acyl-carrier protein]. Acyl-[acyl-carrier protein] + NADP+ <=> trans-2,3-Dehydroacyl-[acyl-carrier protein] + NADPH + H+ (R01404, EC 1.3.1.-). Catalysed by fatty acid synthase, animal type: FASN; mitochondrial enoyl-[acyl-carrier protein] reductase / trans-2-enoyl-CoA reductase: MECR.
D-Xylose <=> D-Xylonolactone. D-Xylose + NADP+ <=> D-Xylonolactone + NADPH + H+ (R01430, EC 1.1.1.179). Catalysed by dihydrodiol dehydrogenase / D-xylose 1-dehydrogenase (NADP): DHDH (142051135).
Cob(I)alamin <=> Cobamide coenzyme. ATP + Cob(I)alamin <=> Triphosphate + Cobamide coenzyme (R01492, EC 2.5.1.17). Catalysed by cob(I)alamin adenosyltransferase: MMAB.
Deoxycytidine <=> dCMP. dCMP + H2O <=> Deoxycytidine + Orthophosphate (R01664, EC 3.1.3.5, 3.1.3.89). Catalysed by 5'-nucleotidase: 142048078, NT5C1B, 142057799, NT5M, NT5C2, NT5C, NT5C1A; 5'-deoxynucleotidase: HDDC2; 5'-nucleotidase: NT5E.
Deoxycytidine <=> dCMP. ATP + Deoxycytidine <=> ADP + dCMP (R01666, EC 2.7.1.74). Catalysed by deoxycitidine/deoxyadenosine/deoxyguanosine kinase: DCK, 142061551.
Pyridoxal <=> 4-Pyridoxate. Pyridoxal + Oxygen + H2O <=> 4-Pyridoxate + Hydrogen peroxide (R01709, EC 1.2.3.1). Catalysed by aldehyde oxidase: AOX1.
Pyridoxal <=> Pyridoxamine. Pyridoxamine + H2O + Oxygen <=> Pyridoxal + Ammonia + Hydrogen peroxide (R01710, EC 1.4.3.5). Catalysed by pyridoxamine 5'-phosphate oxidase: PNPO.
Pyridoxal <=> Pyridoxine. Pyridoxine + Oxygen <=> Pyridoxal + Hydrogen peroxide (R01711, EC 1.4.3.5). Catalysed by pyridoxamine 5'-phosphate oxidase: PNPO.
(R)-S-Lactoylglutathione <=> (R)-Lactate. (R)-S-Lactoylglutathione + H2O <=> Glutathione + (R)-Lactate (R01736, EC 3.1.2.6). Catalysed by hydroxyacylglutathione hydrolase: HAGH (142062383).
Sedoheptulose <=> Sedoheptulose 7-phosphate. ATP + Sedoheptulose <=> ADP + Sedoheptulose 7-phosphate (R01844, EC 2.7.1.14). Catalysed by sedoheptulokinase: SHPK (142066305).
D-Glucosamine <=> D-Glucosamine 6-phosphate. ATP + D-Glucosamine <=> ADP + D-Glucosamine 6-phosphate (R01961, EC 2.7.1.1). Catalysed by hexokinase: 142064593.
Histamine <=> Imidazole-4-acetaldehyde. Histamine + Oxygen + H2O <=> Imidazole-4-acetaldehyde + Ammonia + Hydrogen peroxide (R02150, EC 1.4.3.22). Catalysed by diamine oxidase: AOC1.
Imidazole-4-acetaldehyde <=> Imidazole-4-acetate. Imidazole-4-acetaldehyde + NAD+ + H2O <=> Imidazole-4-acetate + NADH + H+ (R04065, EC 1.2.1.3). Catalysed by aldehyde dehydrogenase (NAD+): ALDH2, ALDH3A2; aldehyde dehydrogenase family 9 member A1: ALDH9A1; aldehyde dehydrogenase family 7 member A1: ALDH7A1.
N-Methylhistamine <=> Methylimidazole acetaldehyde. N-Methylhistamine + H2O + Oxygen <=> Methylimidazole acetaldehyde + Ammonia + Hydrogen peroxide (R04674, EC 1.4.3.22). Catalysed by diamine oxidase: AOC1.
Methylimidazole acetaldehyde <=> Methylimidazoleacetic acid. Methylimidazole acetaldehyde + NAD+ + H2O <=> Methylimidazoleacetic acid + NADH + H+ (R04996, EC 1.2.1.5). Catalysed by aldehyde dehydrogenase (NAD(P)+): 142058046, 142058050.
5alpha-Pregnane-3,20-dione <=> Progesterone. 5alpha-Pregnane-3,20-dione + NADP+ <=> Progesterone + NADPH + H+ (R02208, EC 1.3.1.22). Catalysed by 3-oxo-5-alpha-steroid 4-dehydrogenase 2: SRD5A2; 3-oxo-5-alpha-steroid 4-dehydrogenase 3 / polyprenol reductase: SRD5A3.
Prostaglandin H2 <=> Prostaglandin G2. Prostaglandin H2 + Acceptor + H2O <=> Prostaglandin G2 + Reduced acceptor (R00073, EC 1.14.99.1). Catalysed by prostaglandin-endoperoxide synthase 1: PTGS1 (142065742); prostaglandin-endoperoxide synthase 2: PTGS2 (142058843).
Prostaglandin G2 <=> Arachidonate. Arachidonate + 2 Oxygen <=> Prostaglandin G2 (R01590, EC 1.14.99.1). Catalysed by prostaglandin-endoperoxide synthase 1: PTGS1; prostaglandin-endoperoxide synthase 2: PTGS2.
Arachidonate <=> Phosphatidylcholine. Phosphatidylcholine + H2O <=> 1-Acyl-sn-glycero-3-phosphocholine + Arachidonate (R01317, EC 3.1.1.4). Catalysed by secretory phospholipase A2: PLA2G12A, 142062619, 142063051, PLA2G12B, PLA2G1B, PLA2G3, PROCA1, 142066447, 142066448, 142066643; phospholipase B1, membrane-associated: PLB1; cytosolic phospholipase A2: 142062741; calcium-independent phospholipase A2: PLA2G6.
14,15-EET <=> 14,15-DHET. 14,15-EET + H2O <=> 14,15-DHET (R07108, EC 3.3.2.10). Catalysed by soluble epoxide hydrolase / lipid-phosphate phosphatase: EPHX2.
11,12-EET <=> 11,12-DHET. 11,12-EET + H2O <=> 11,12-DHET (R07109, EC 3.3.2.10). Catalysed by soluble epoxide hydrolase / lipid-phosphate phosphatase: EPHX2.
8,9-EET <=> 8,9-DHET. 8,9-EET + H2O <=> 8,9-DHET (R07110, EC 3.3.2.10). Catalysed by soluble epoxide hydrolase / lipid-phosphate phosphatase: EPHX2.
5,6-EET <=> 5,6-DHET. 5,6-EET + H2O <=> 5,6-DHET (R07111, EC 3.3.2.10). Catalysed by soluble epoxide hydrolase / lipid-phosphate phosphatase: EPHX2.
Prostaglandin D2 <=> Prostaglandin H2. Prostaglandin H2 <=> Prostaglandin D2 (R02266, EC 5.3.99.2). Catalysed by prostaglandin-H2 D-isomerase: PTGDS (142065636); prostaglandin-H2 D-isomerase / glutathione transferase: HPGDS.
Thromboxane A2 <=> Prostaglandin H2. Prostaglandin H2 <=> Thromboxane A2 (R02268, EC 5.3.99.5). Catalysed by thromboxane-A synthase: TBXAS1 (142048094).
Nicotinamide-beta-riboside <=> Nicotinamide D-ribonucleotide. Nicotinamide D-ribonucleotide + H2O <=> Nicotinamide-beta-riboside + Orthophosphate (R02323, EC 3.1.3.5). Catalysed by 5'-nucleotidase: 142048078, NT5C1B, 142057799, NT5M, NT5C2, NT5C, NT5C1A; 5'-nucleotidase: NT5E.
Nicotinamide D-ribonucleotide <=> NAD+. NAD+ + H2O <=> AMP + Nicotinamide D-ribonucleotide (R00103, EC 3.6.1.22, 3.6.1.9). Catalysed by ectonucleotide pyrophosphatase/phosphodiesterase family member 1/3: ENPP1, ENPP3; NAD+ diphosphatase: NUDT12, NUDT13.
Nicotinamide D-ribonucleotide <=> NAD+. ATP + Nicotinamide D-ribonucleotide <=> Diphosphate + NAD+ (R00137, EC 2.7.7.1, 2.7.7.18). Catalysed by nicotinamide mononucleotide adenylyltransferase: NMNAT2, NMNAT3, NMNAT1.
Nicotinamide D-ribonucleotide <=> Nicotinamide. Nicotinamide D-ribonucleotide + Diphosphate <=> Nicotinamide + 5-Phospho-alpha-D-ribose 1-diphosphate (R01271, EC 2.4.2.12). Catalysed by nicotinamide phosphoribosyltransferase: NAMPT (142051816).
Nicotinamide-beta-riboside <=> Nicotinamide D-ribonucleotide. ATP + Nicotinamide-beta-riboside <=> ADP + Nicotinamide D-ribonucleotide (R02324, EC 2.7.1.22). Catalysed by nicotinamide/nicotinate riboside kinase: NMRK2, NMRK1, 142060345.
Bilirubin <=> Bilirubin beta-diglucuronide. 2 UDP-glucuronate + Bilirubin <=> 2 UDP + Bilirubin beta-diglucuronide (R02389, EC 2.4.1.17). Catalysed by glucuronosyltransferase: 142057683.
Bilirubin <=> Biliverdin. Bilirubin + NAD+ <=> Biliverdin + NADH + H+ (R02391, EC 1.3.1.24). Catalysed by biliverdin reductase: BLVRA (142052905).
Bilirubin <=> Biliverdin. Bilirubin + NADP+ <=> Biliverdin + NADPH + H+ (R02393, EC 1.3.1.24). Catalysed by biliverdin reductase: BLVRA.
Deoxycytidine <=> Deoxyuridine. Deoxycytidine + H2O <=> Deoxyuridine + Ammonia (R02485, EC 3.5.4.5). Catalysed by cytidine deaminase: CDA.
Deoxyuridine <=> dUMP. ATP + Deoxyuridine <=> ADP + dUMP (R02099, EC 2.7.1.21). Catalysed by thymidine kinase: TK2, TK1.
Deoxyuridine <=> dUMP. dUMP + H2O <=> Deoxyuridine + Orthophosphate (R02102, EC 3.1.3.5, 3.1.3.89). Catalysed by 5'-nucleotidase: 142048078, NT5C1B, 142057799, NT5M, NT5C2, NT5C, NT5C1A; 5'-deoxynucleotidase: HDDC2; 5'-nucleotidase: NT5E.
Deoxyuridine <=> Uracil. Deoxyuridine + Orthophosphate <=> Uracil + 2-Deoxy-D-ribose 1-phosphate (R02484, EC 2.4.2.3, 2.4.2.4). Catalysed by uridine phosphorylase: UPP1; thymidine phosphorylase: TYMP.
(R)-Lactaldehyde <=> Methylglyoxal. (R)-Lactaldehyde + NAD+ <=> Methylglyoxal + NADH + H+ (R02527, EC 1.1.1.79). Catalysed by glyoxylate/hydroxypyruvate reductase: GRHPR.
(R)-S-Lactoylglutathione <=> Methylglyoxal. (R)-S-Lactoylglutathione <=> Glutathione + Methylglyoxal (R02530, EC 4.4.1.5). Catalysed by lactoylglutathione lyase: GLO1 (142055335).
Prostaglandin F2alpha <=> Prostaglandin E2. Prostaglandin F2alpha + NADP+ <=> Prostaglandin E2 + NADPH + H+ (R02581, EC 1.1.1.184, 1.1.1.189). Catalysed by carbonyl reductase 1: 142060248.
Prostaglandin E2 <=> Prostaglandin H2. Prostaglandin H2 <=> Prostaglandin E2 (R02265, EC 5.3.99.3). Catalysed by microsomal prostaglandin-E synthase 2: PTGES2 (142065863).
N-Trimethyl-2-aminoethylphosphonate <=> CMP-N-trimethyl-2-aminoethylphosphonate. CTP + N-Trimethyl-2-aminoethylphosphonate <=> Diphosphate + CMP-N-trimethyl-2-aminoethylphosphonate (R02590, EC 2.7.7.15). Catalysed by choline-phosphate cytidylyltransferase: PCYT1B, PCYT1A.
CMP-N-trimethyl-2-aminoethylphosphonate <=> Diacylglyceryl-N-trimethyl-2-aminoethylphosphonate. CMP-N-trimethyl-2-aminoethylphosphonate + 1,2-Diacyl-sn-glycerol <=> CMP + Diacylglyceryl-N-trimethyl-2-aminoethylphosphonate (R04922, EC 2.7.8.2). Catalysed by choline/ethanolamine phosphotransferase: CEPT1.
beta-D-Fructose 2,6-bisphosphate <=> beta-D-Fructose 6-phosphate. beta-D-Fructose 2,6-bisphosphate + H2O <=> beta-D-Fructose 6-phosphate + Orthophosphate (R02731, EC 3.1.3.46). Catalysed by 6-phosphofructo-2-kinase / fructose-2,6-biphosphatase 3: PFKFB3 (142051918); fructose-2,6-bisphosphatase: TIGAR (142065323).
beta-D-Fructose 6-phosphate <=> alpha-D-Glucose 6-phosphate. alpha-D-Glucose 6-phosphate <=> beta-D-Fructose 6-phosphate (R02740, EC 5.3.1.9). Catalysed by glucose-6-phosphate isomerase: GPI.
2-Deoxy-D-ribose 1-phosphate <=> 2-Deoxy-D-ribose 5-phosphate (R02749, EC 5.4.2.7). Catalysed by phosphoglucomutase / phosphopentomutase: PGM2.
2-Deoxy-D-ribose 5-phosphate <=> Deoxyribose. 2-Deoxy-D-ribose 5-phosphate + ADP <=> Deoxyribose + ATP (R02750, EC 2.7.1.15). Catalysed by ribokinase: RBKS.
(3R)-3-Hydroxyacyl-[acyl-carrier protein] <=> trans-2,3-Dehydroacyl-[acyl-carrier protein]. (3R)-3-Hydroxyacyl-[acyl-carrier protein] <=> trans-2,3-Dehydroacyl-[acyl-carrier protein] + H2O (R10208, EC 4.2.1.-). Catalysed by 3-hydroxyacyl-thioester dehydratase, animal type: HTD2.
P1,P4-Bis(5'-xanthosyl) tetraphosphate <=> XTP. P1,P4-Bis(5'-xanthosyl) tetraphosphate + H2O <=> XTP + Xanthosine 5'-phosphate (R02805, EC 3.6.1.17). Catalysed by bis(5'-nucleosidyl)-tetraphosphatase: NUDT2.
XTP <=> Xanthosine 5'-phosphate. XTP + H2O <=> Xanthosine 5'-phosphate + Diphosphate (R02720, EC 3.6.1.66). Catalysed by XTP/dITP diphosphohydrolase: ITPA.
21-Deoxycortisol <=> Cortisol. 21-Deoxycortisol + [Reduced NADPH---hemoprotein reductase] + Oxygen <=> Cortisol + [Oxidized NADPH---hemoprotein reductase] + H2O (R02838, EC 1.14.14.16). Catalysed by steroid 21-monooxygenase: 142049049.
Pantetheine <=> Pantetheine 4'-phosphate. ATP + Pantetheine <=> ADP + Pantetheine 4'-phosphate (R02971, EC 2.7.1.33). Catalysed by type II pantothenate kinase: PANK2, PANK3, PANK1.
Leukotriene B4 <=> Leukotriene A4. Leukotriene A4 + H2O <=> Leukotriene B4 (R03057, EC 3.3.2.6). Catalysed by leukotriene-A4 hydrolase: LTA4H (142051359).
Leukotriene A4 <=> 5(S)-HPETE. 5(S)-HPETE <=> Leukotriene A4 + H2O (R03058, EC 1.13.11.34). Catalysed by arachidonate 5-lipoxygenase: ALOX5 (142063661).
5(S)-HPETE <=> Arachidonate. Arachidonate + Oxygen <=> 5(S)-HPETE (R01595, EC 1.13.11.34). Catalysed by arachidonate 5-lipoxygenase: ALOX5.
3-Mercaptolactate <=> Mercaptopyruvate. 3-Mercaptolactate + NAD+ <=> Mercaptopyruvate + NADH + H+ (R03104, EC 1.1.1.27). Catalysed by L-lactate dehydrogenase: 142057836, LDHB.
N-Formyl-L-aspartate <=> L-Aspartate. N-Formyl-L-aspartate + H2O <=> Formate + L-Aspartate (R00526, EC 3.5.1.15). Catalysed by aspartoacylase: ASPA.
4-Trimethylammoniobutanal <=> 4-Trimethylammoniobutanoate. 4-Trimethylammoniobutanal + NAD+ + H2O <=> 4-Trimethylammoniobutanoate + NADH + H+ (R03283, EC 1.2.1.3, 1.2.1.47). Catalysed by aldehyde dehydrogenase (NAD+): ALDH2, ALDH3A2; aldehyde dehydrogenase family 9 member A1: ALDH9A1; aldehyde dehydrogenase family 7 member A1: ALDH7A1.
Pseudouridine <=> Pseudouridine 5'-phosphate. ATP + Pseudouridine <=> ADP + Pseudouridine 5'-phosphate (R03315, EC 2.7.1.83). Catalysed by pseudouridylate synthase / pseudouridine kinase: 142068038.
D-myo-Inositol 1,3-bisphosphate <=> Inositol 1-phosphate. D-myo-Inositol 1,3-bisphosphate + H2O <=> Inositol 1-phosphate + Orthophosphate (R03330, EC 3.1.3.64). Catalysed by myotubularin: MTM1.
Protein lysine <=> Procollagen 5-hydroxy-L-lysine. Protein lysine + 2-Oxoglutarate + Oxygen <=> Procollagen 5-hydroxy-L-lysine + Succinate + CO2 (R03376, EC 1.14.11.4). Catalysed by procollagen-lysine,2-oxoglutarate 5-dioxygenase 2: PLOD2 (142059792).
Procollagen 5-hydroxy-L-lysine <=> 5-(D-Galactosyloxy)-L-lysine-procollagen. UDP-alpha-D-galactose + Procollagen 5-hydroxy-L-lysine <=> UDP + 5-(D-Galactosyloxy)-L-lysine-procollagen (R03380, EC 2.4.1.50). Catalysed by collagen beta-1,O-galactosyltransferase: COLGALT1 (142048861), COLGALT2 (142058862).
L-Hydroxylysine <=> 5-Phosphooxy-L-lysine. GTP + L-Hydroxylysine <=> GDP + 5-Phosphooxy-L-lysine (R03378, EC 2.7.1.81). Catalysed by hydroxylysine kinase: HYKK (142060202).
1-(1-Alkenyl)-sn-glycero-3-phosphoethanolamine <=> sn-Glycero-3-phosphoethanolamine. 1-(1-Alkenyl)-sn-glycero-3-phosphoethanolamine + H2O <=> Aldehyde + sn-Glycero-3-phosphoethanolamine (R03415, EC 3.3.2.2). Catalysed by alkenylglycerophosphocholine hydrolase: TMEM86A (142057831).
N6,N6,N6-Trimethyl-L-lysine <=> (3S)-3-Hydroxy-N6,N6,N6-trimethyl-L-lysine. N6,N6,N6-Trimethyl-L-lysine + 2-Oxoglutarate + Oxygen <=> (3S)-3-Hydroxy-N6,N6,N6-trimethyl-L-lysine + Succinate + CO2 (R03451, EC 1.14.11.8). Catalysed by trimethyllysine dioxygenase: TMLHE (142063046).
1D-myo-Inositol 3,4,5,6-tetrakisphosphate <=> 1D-myo-Inositol 1,3,4,5,6-pentakisphosphate. ATP + 1D-myo-Inositol 3,4,5,6-tetrakisphosphate <=> ADP + 1D-myo-Inositol 1,3,4,5,6-pentakisphosphate (R03479, EC 2.7.1.134). Catalysed by inositol-1,3,4-trisphosphate 5/6-kinase / inositol-tetrakisphosphate 1-kinase: ITPK1.
Phylloquinone <=> Vitamin K1 epoxide. Phylloquinone + Oxidized dithiothreitol + H2O <=> Vitamin K1 epoxide + Dithiothreitol (R03511, EC 1.17.4.4). Catalysed by vitamin-K-epoxide reductase (warfarin-sensitive): VKORC1 (142049156), VKORC1L1 (142066004).
Vitamin K1 epoxide <=> Phylloquinol. Gla protein + Vitamin K1 epoxide + H2O <=> Gla protein precursor + Phylloquinol + CO2 + Oxygen (R05144, EC 4.1.1.90). Catalysed by vitamin K-dependent gamma-carboxylase: GGCX (142068177).
2-Hydroxyglutarate <=> 2-Oxoglutarate. 2-Hydroxyglutarate + FAD <=> 2-Oxoglutarate + FADH2 (R03534, EC 1.1.99.2). Catalysed by 2-hydroxyglutarate dehydrogenase: L2HGDH (142062217).
Carbamate <=> Carbamoyl phosphate. ATP + Carbamate <=> ADP + Carbamoyl phosphate (R01395, EC 6.3.5.5). Catalysed by carbamoyl-phosphate synthase / aspartate carbamoyltransferase / dihydroorotase: CAD.
L-Selenocysteine <=> L-Alanine + Hydrogen selenide. L-Selenocysteine + Reduced acceptor <=> Hydrogen selenide + L-Alanine + Acceptor (R03599, EC 4.4.1.16). Catalysed by selenocysteine lyase: SCLY (142059997).
Hydrogen selenide <=> Selenophosphoric acid. ATP + Hydrogen selenide + H2O <=> AMP + Selenophosphoric acid + Orthophosphate (R03595, EC 2.7.9.3). Catalysed by selenide, water dikinase: SEPHS1 (142051884).
Selenophosphoric acid <=> L-Selenocysteinyl-tRNA(Sec). O-Phosphoseryl-tRNA(Sec) + Selenophosphoric acid + H2O <=> L-Selenocysteinyl-tRNA(Sec) + 2 Orthophosphate (R08224, EC 2.9.1.2). Catalysed by O-phospho-L-seryl-tRNASec:L-selenocysteinyl-tRNA synthase: SEPSECS (142056609).
Linoleate <=> Phosphatidylcholine. Phosphatidylcholine + H2O <=> 1-Acyl-sn-glycero-3-phosphocholine + Linoleate (R07064, EC 3.1.1.4). Catalysed by secretory phospholipase A2: PLA2G12A, 142062619, 142063051, PLA2G12B, PLA2G1B, PLA2G3, PROCA1, 142066447, 142066448, 142066643; phospholipase B1, membrane-associated: PLB1; cytosolic phospholipase A2: 142062741; calcium-independent phospholipase A2: PLA2G6.
Glutaminyl-tRNA <=> L-Glutamine. ATP + L-Glutamine + tRNA(Gln) <=> AMP + Diphosphate + Glutaminyl-tRNA (R03652, EC 6.1.1.18). Catalysed by glutaminyl-tRNA synthetase: QARS1 (142058527).
L-Dopachrome <=> 5,6-Dihydroxyindole-2-carboxylate (R03673, EC 5.3.3.12). Catalysed by dopachrome tautomerase: DCT (142052091).
5,6-Dihydroxyindole-2-carboxylate <=> 5,6-Indolequinone-2-carboxylic acid. 2 5,6-Dihydroxyindole-2-carboxylate + Oxygen <=> 2 5,6-Indolequinone-2-carboxylic acid + 2 H2O (R08965, EC 1.14.18.-). Catalysed by tyrosinase-related protein 1: TYRP1 (142050151).
5,6-Dihydroxyindole <=> Indole-5,6-quinone. 2 5,6-Dihydroxyindole + Oxygen <=> 2 Indole-5,6-quinone + 2 H2O (R04884, EC 1.14.18.1). Catalysed by tyrosinase: TYR.
Aminoacetone <=> Methylglyoxal. Aminoacetone + H2O + Oxygen <=> Methylglyoxal + Ammonia + Hydrogen peroxide (R02529, EC 1.4.3.21). Catalysed by primary-amine oxidase: 142068075.
Linoleoyl-CoA <=> gamma-Linolenoyl-CoA. Linoleoyl-CoA + 2 Ferrocytochrome b5 + Oxygen + 2 H+ <=> gamma-Linolenoyl-CoA + 2 Ferricytochrome b5 + 2 H2O (R03814, EC 1.14.19.3). Catalysed by acyl-CoA 6-desaturase (Delta-6 desaturase): 142058008.
Tryparedoxin <=> Tryparedoxin disulfide. 2'-Deoxyribonucleoside diphosphate + Tryparedoxin disulfide + H2O <=> Ribonucleoside diphosphate + Tryparedoxin (R08363, EC 1.17.4.1). Catalysed by ribonucleoside-diphosphate reductase subunit M1: RRM1; ribonucleoside-diphosphate reductase subunit M2: RRM2B, RRM2.
Protein lysine <=> Protein N6-methyl-L-lysine. Protein lysine + S-Adenosyl-L-methionine <=> Protein N6-methyl-L-lysine + S-Adenosyl-L-homocysteine (R03875, EC 2.1.1.354, 2.1.1.355, 2.1.1.356, 2.1.1.357, 2.1.1.359, 2.1.1.360, 2.1.1.361, 2.1.1.364, 2.1.1.367). Catalysed by [histone H3]-lysine9 N-methyltransferase (ecotropic virus integration site 1 protein): MECOM (142059650); [histone H3]-lysine4 N-trimethyltransferase ASH1L: ASH1L (142048442); [histone H3]-lysine4 N-trimethyltransferase MLL1: KMT2A (142067494); [histone H3]-lysine4 N-trimethyltransferase MLL3: KMT2C (142052373); [histone H3]-lysine4 N-trimethyltransferase MLL5: KMT2E (142051825); [histone H3]-lysine4 N-trimethyltransferase SETD1: SETD1B (142064644); [histone H3]-lysine36 N-trimethyltransferase: SETD2 (142052261); [histone H3]-lysine36 N-dimethyltransferase NSD2: NSD2 (142056723); [histone H3]-lysine4/36 N-trimethyltransferase SMYD: SMYD2 (142055234), SMYD3 (142055417), SMYD1 (142056760); [histone H3]-lysine79 N-trimethyltransferase: DOT1L (142049298); [histone H4]-lysine20 N-methyltransferase SETD8: KMT5A (142064857); [histone H3]-lysine27 N-trimethyltransferase EZH2: EZH2 (142052918); [histone H3]-lysine4 N-methyltransferase: SETD7 (142056176); [histone H3]-lysine9 N-trimethyltransferase PRDM2: PRDM2 (142066352); [histone H3]-lysine36 N-dimethyltransferase SETMAR: 142058452; [histone H3]-lysine36 N-dimethyltransferase NSD1: NSD1 (142061436); [histone H3]-lysine27 N-trimethyltransferase EZH1: EZH1 (142068056); [histone H4]-lysine20 N-methyltransferase PRDM6: PRDM6 (142050059); [histone H3]-lysine9 N-methyltransferase: PRDM16 (142066526).
Protein N6-methyl-L-lysine <=> Protein N6,N6-dimethyl-L-lysine. S-Adenosyl-L-methionine + Protein N6-methyl-L-lysine <=> S-Adenosyl-L-homocysteine + Protein N6,N6-dimethyl-L-lysine (R04866, EC 2.1.1.354, 2.1.1.355, 2.1.1.356, 2.1.1.357, 2.1.1.359, 2.1.1.360). Catalysed by [histone H3]-lysine4 N-trimethyltransferase ASH1L: ASH1L; [histone H3]-lysine4 N-trimethyltransferase MLL1: KMT2A; [histone H3]-lysine4 N-trimethyltransferase MLL3: KMT2C; [histone H3]-lysine4 N-trimethyltransferase MLL5: KMT2E; [histone H3]-lysine4 N-trimethyltransferase SETD1: SETD1B; [histone H3]-lysine36 N-trimethyltransferase: SETD2; [histone H3]-lysine36 N-dimethyltransferase NSD2: NSD2; [histone H3]-lysine4/36 N-trimethyltransferase SMYD: SMYD2, SMYD3, SMYD1; [histone H3]-lysine79 N-trimethyltransferase: DOT1L; [histone H3]-lysine27 N-trimethyltransferase EZH2: EZH2; [histone H3]-lysine9 N-trimethyltransferase PRDM2: PRDM2; [histone H3]-lysine36 N-dimethyltransferase SETMAR: 142058452; [histone H3]-lysine36 N-dimethyltransferase NSD1: NSD1; [histone H3]-lysine27 N-trimethyltransferase EZH1: EZH1.
